One subsystem of Lactobacillus ceti DSM 22408 (Tjmoutinho/Lactobacillus), a genome-scale metabolic model of Ligilactobacillus ceti DSM 22408: 6 reactions and 6 genes.
The model file names no subsystems; reactions are grouped by the subsystem or pathway that their identifiers have in BiGG, VMH, KEGG or MetaCyc, so a group may be only a fragment of its pathway.

1. L-ribulose-5-phosphate 4-epimerase, EC 5.1.3.4
   L-ribulose-5-phosphate <=> D-Xylulose5-phosphate  (cytosol)
   Genes: 1122146_._4_._peg_._271

2. L-Arabinose aldose-ketose-isomerase, EC 5.3.1.4
   L-Arabinose <=> L-Ribulose  (cytosol)
   Genes: 1122146_._4_._peg_._1026

3. D-xylose aldose-ketose-isomerase, EC 5.3.1.5
   Xylose <=> D-Lyxulose  (cytosol)
   Genes: 1122146_._4_._peg_._1136

4. UTP:alpha-D-glucose-1-phosphate uridylyltransferase, EC 2.7.7.9
   UTP + Glucose-1-phosphate <=> PPi + UDP-glucose  (cytosol)
   Genes: 1122146_._4_._peg_._424

5. UDP-glucose:NAD+ 6-oxidoreductase, EC 1.1.1.22
   H2O + 2 NAD + UDP-glucose <=> 2 NADH + 3 H+ + UDPglucuronate  (cytosol)
   Genes: 1122146_._4_._peg_._420

6. L-xylulose 1-phosphate glycolaldehyde-lyase (glycerone-phosphate-forming), EC 4.1.2.19
   L-Xylulose 1-phosphate <=> Glycerone-phosphate + Glycolaldehyde  (cytosol)
   Genes: 1122146_._4_._peg_._385

Subsystem: Pentose and glucuronate interconversions